A KEGG organism pathway
Organism: Lactobacillus helveticus H10 (Prokaryotes > Bacteria > Bacilli > Lactobacillus)
The steps and any description are KEGG's general ones. This genome's genes are matched to them by orthology.

Reactions:
* Ammonia => L-Glutamine. ATP + L-Glutamate + Ammonia <=> ADP + Orthophosphate + L-Glutamine (R00253, EC 6.3.1.2). Catalysed by glutamine synthetase: LBHH_0612.

This pathway is Nitrogen metabolism - Lactobacillus helveticus H10.
KEGG pathway lhl00910
Class: Metabolism > Energy metabolism

The biological process of the nitrogen cycle is a complex interplay among different microorganisms catalyzing different reactions, where nitrogen is found in various oxidation states ranging from +5 in nitrate to -3 in ammonia. The core nitrogen cycle involves four reduction pathways and two oxidation pathways. Nitrogen fixation is the process of reducing atmospheric molecular nitrogen to ammonia, a biologically useful reduced form incorporated into amino acids and other vital compounds. The ability of fixing atmospheric nitrogen by the nitrogenase enzyme complex is present in restricted prokaryotes (diazotrophs). The other reduction pathways are assimilatory nitrate reduction and dissimilatory nitrate reduction both for conversion to ammonia, and denitrification. Denitrification is a respiration in which nitrate or nitrite is reduced as a terminal electron acceptor under low oxygen or anoxic conditions, producing gaseous nitrogen compounds (N2, NO and N2O) to the atmosphere. The two oxidation pathways are nitrification and anaerobic ammonium oxidation (anammox). Nitrification is the oxidation of ammonia (NH3) with oxygen into nitrite followed by the oxidation of nitrite into nitrate. The first step is performed by ammonia-oxidizing microorganisms (e.g., Nitrosomonas and Nitrosococcus) and the second step by nitrite-oxidizing microorganisms (e.g., Nitrobacter). Anammox is a biochemical process of oxidizing ammonium (NH4+) into dinitrogen gas (N2) using nitrite as an electron acceptor. It occurs in the anammoxosome, a membrane bound compartment inside the cytoplasm, of anammox bacteria (e.g., Planctomycetes).
